Thiamine metabolism in Staphylococcus aureus subsp aureus 21345
Subsystem of AGORA2 Staphylococcus aureus subsp aureus 21345, a genome-scale metabolic model of Staphylococcus aureus subsp aureus 21345, version 2.01. It holds 10 reactions and 9 genes.

reaction | equation | compartment | EC | gene rule | PMID
AMPMS2: 4-amino-2-methyl-5-phosphomethylpyrimidine synthetase | 5-amino-1-(5-phospho-D-ribosyl)imidazole + Water + Nicotinamide adenine dinucleotide => 4-Amino-2-methyl-5-phosphomethylpyrimidine + 2 Formate + 3 proton + Nicotinamide adenine dinucleotide - reduced | cytosol | - | - | -
PMPK: phosphomethylpyrimidine kinase | 4-Amino-2-methyl-5-phosphomethylpyrimidine + ATP => 2-Methyl-4-amino-5-hydroxymethylpyrimidine diphosphate + ADP | cytosol | 2.7.4.7 | 904774.3.261_18.peg | -
TMPPP: thiamine-phosphate diphosphorylase | 2-Methyl-4-amino-5-hydroxymethylpyrimidine diphosphate + 4-Methyl-5-(2-phosphoethyl)-thiazole + proton => Diphosphate + Thiamin monophosphate | cytosol | 2.5.1.3 | SA21345_RS05480 | -
TMPPP_1: Thiamine-phosphate diphosphorylase | 2-Methyl-4-amino-5-hydroxymethylpyrimidine diphosphate + 4-Methyl-5-[2-(phosphonooxy)ethyl]-1,3-thiazole-2-carboxylate + 2 proton <=> Carbon dioxide + Diphosphate + Thiamin monophosphate | cytosol | - | 904774.3.259_5.peg | -
THII: tRNA uracil 4-sulfurtransferase | Adenylyl-[ThiS protein] + S-sulfanylcysteine-[IscS protein] + Nicotinamide adenine dinucleotide phosphate - reduced <=> AMP + HS-[IscS protein] + Nicotinamide adenine dinucleotide phosphate + Thiocarboxy-[ThiS protein] | cytosol | - | 904774.3.1213_21.peg | -
THZPSN: thiazole phosphate synthesis | ATP + L-cysteine + 1-deoxy-D-xylulose 5-phosphate + L-tyrosine => 4-Hydroxy-benzyl alcohol + 4-Methyl-5-(2-phosphoethyl)-thiazole + L-alanine + AMP + Carbon dioxide + Water + proton + Diphosphate | cytosol | - | unknown gene and SA21345_RS08325 and unknown genes | -
TMDPK: Thiamin Pyrophosphokinase (Ec 2.7.6.2) | ATP + Thiamin => AMP + proton + Thiamine diphosphate | cytosol | 2.7.6.2 | SA21345_RS16155 | -
TMN: thiaminase | Water + Thiamin => 4-Amino-5-hydroxymethyl-2-methylpyrimidine + 4-Methyl-5-(2-hydroxyethyl)-thiazole + proton | cytosol | 3.5.99.2 | SA21345_RS05495 | -
HMPK1: hydroxymethylpyrimidine kinase (ATP) | 4-Amino-5-hydroxymethyl-2-methylpyrimidine + ATP => 4-Amino-2-methyl-5-phosphomethylpyrimidine + ADP + proton | cytosol | 2.7.1.49 | SA21345_RS05490 | -
HETZK: hydroxyethylthiazole kinase | 4-Methyl-5-(2-hydroxyethyl)-thiazole + ATP => 4-Methyl-5-(2-phosphoethyl)-thiazole + ADP + proton | cytosol | 2.7.1.50 | SA21345_RS05485 | -